Metabolic pathways - Acidihalobacter ferrooxydans (part 1 of 7)
KEGG pathway afy01100
Organism: Acidihalobacter ferrooxydans (Prokaryotes > Bacteria > other Gammaproteobacteria > Acidihalobacter)
Genes are placed on KEGG's reference pathway by orthology. The organism may not use every step.
Class: Pathway map

## Fatty acid biosynthesis, elongation (module M00083, complete in this genome)
Step 1: Acetyl-[acyl-carrier protein] + Malonyl-[acyl-carrier protein] <=> Acetoacetyl-[acp]. Acetyl-[acyl-carrier protein] + Malonyl-[acyl-carrier protein] <=> Acetoacetyl-[acp] + CO2 + Acyl-carrier protein (R04355, EC 2.3.1.179, 2.3.1.41). Catalysed by 3-oxoacyl-[acyl-carrier-protein] synthase I: BW247_02185, BW247_02225; 3-oxoacyl-[acyl-carrier-protein] synthase II: BW247_11580, BW247_13440.
Step 2: Acetoacetyl-[acp] <=> (3R)-3-Hydroxybutanoyl-[acyl-carrier protein]. (3R)-3-Hydroxybutanoyl-[acyl-carrier protein] + NADP+ <=> Acetoacetyl-[acp] + NADPH + H+ (R04533, EC 1.1.1.100). Catalysed by 3-oxoacyl-[acyl-carrier protein] reductase: BW247_02450, fabG (BW247_11590).
Step 3: (3R)-3-Hydroxybutanoyl-[acyl-carrier protein] <=> But-2-enoyl-[acyl-carrier protein]. (3R)-3-Hydroxybutanoyl-[acyl-carrier protein] <=> But-2-enoyl-[acyl-carrier protein] + H2O (R04428, EC 4.2.1.59). Catalysed by 3-hydroxyacyl-[acyl-carrier protein] dehydratase / trans-2-decenoyl-[acyl-carrier protein] isomerase: BW247_11235; 3-hydroxyacyl-[acyl-carrier-protein] dehydratase: BW247_09100.
Step 4: But-2-enoyl-[acyl-carrier protein] <=> Butyryl-[acp]. Butyryl-[acp] + NAD+ <=> But-2-enoyl-[acyl-carrier protein] + NADH + H+ (R04429, EC 1.3.1.9). Catalysed by enoyl-[acyl-carrier protein] reductase / trans-2-enoyl-CoA reductase (NAD+): BW247_09025.
Step 5: Butyryl-[acp] + Malonyl-[acyl-carrier protein] <=> 3-Oxohexanoyl-[acp]. Butyryl-[acp] + Malonyl-[acyl-carrier protein] <=> 3-Oxohexanoyl-[acp] + CO2 + Acyl-carrier protein (R04952, EC 2.3.1.179, 2.3.1.41). Catalysed by 3-oxoacyl-[acyl-carrier-protein] synthase I: BW247_02185, BW247_02225; 3-oxoacyl-[acyl-carrier-protein] synthase II: BW247_11580, BW247_13440.
Step 6: 3-Oxohexanoyl-[acp] <=> (3R)-3-Hydroxyhexanoyl-[acyl-carrier protein]. (3R)-3-Hydroxyhexanoyl-[acyl-carrier protein] + NADP+ <=> 3-Oxohexanoyl-[acp] + NADPH + H+ (R04953, EC 1.1.1.100). Catalysed by 3-oxoacyl-[acyl-carrier protein] reductase: BW247_02450, fabG.
Step 7: (3R)-3-Hydroxyhexanoyl-[acyl-carrier protein] <=> trans-Hex-2-enoyl-[acp]. (3R)-3-Hydroxyhexanoyl-[acyl-carrier protein] <=> trans-Hex-2-enoyl-[acp] + H2O (R04954, EC 4.2.1.59). Catalysed by 3-hydroxyacyl-[acyl-carrier protein] dehydratase / trans-2-decenoyl-[acyl-carrier protein] isomerase: BW247_11235; 3-hydroxyacyl-[acyl-carrier-protein] dehydratase: BW247_09100.
Step 8: trans-Hex-2-enoyl-[acp] <=> Hexanoyl-[acp]. Hexanoyl-[acp] + NAD+ <=> trans-Hex-2-enoyl-[acp] + NADH + H+ (R04955, EC 1.3.1.9). Catalysed by enoyl-[acyl-carrier protein] reductase / trans-2-enoyl-CoA reductase (NAD+): BW247_09025.
Step 9: Hexanoyl-[acp] + Malonyl-[acyl-carrier protein] <=> 3-Oxooctanoyl-[acp]. Hexanoyl-[acp] + Malonyl-[acyl-carrier protein] <=> 3-Oxooctanoyl-[acp] + CO2 + Acyl-carrier protein (R04957, EC 2.3.1.179, 2.3.1.41). Catalysed by 3-oxoacyl-[acyl-carrier-protein] synthase I: BW247_02185, BW247_02225; 3-oxoacyl-[acyl-carrier-protein] synthase II: BW247_11580, BW247_13440.
Step 10: 3-Oxooctanoyl-[acp] <=> (3R)-3-Hydroxyoctanoyl-[acyl-carrier protein]. (3R)-3-Hydroxyoctanoyl-[acyl-carrier protein] + NADP+ <=> 3-Oxooctanoyl-[acp] + NADPH + H+ (R04536, EC 1.1.1.100). Catalysed by 3-oxoacyl-[acyl-carrier protein] reductase: BW247_02450, fabG.
Step 11: (3R)-3-Hydroxyoctanoyl-[acyl-carrier protein] <=> trans-Oct-2-enoyl-[acp]. (3R)-3-Hydroxyoctanoyl-[acyl-carrier protein] <=> trans-Oct-2-enoyl-[acp] + H2O (R04537, EC 4.2.1.59). Catalysed by 3-hydroxyacyl-[acyl-carrier protein] dehydratase / trans-2-decenoyl-[acyl-carrier protein] isomerase: BW247_11235; 3-hydroxyacyl-[acyl-carrier-protein] dehydratase: BW247_09100.
Step 12: trans-Oct-2-enoyl-[acp] <=> Octanoyl-[acp]. Octanoyl-[acp] + NAD+ <=> trans-Oct-2-enoyl-[acp] + NADH + H+ (R04958, EC 1.3.1.9). Catalysed by enoyl-[acyl-carrier protein] reductase / trans-2-enoyl-CoA reductase (NAD+): BW247_09025.
Step 13: Octanoyl-[acp] + Malonyl-[acyl-carrier protein] <=> 3-Oxodecanoyl-[acp]. Octanoyl-[acp] + Malonyl-[acyl-carrier protein] <=> 3-Oxodecanoyl-[acp] + CO2 + Acyl-carrier protein (R04960, EC 2.3.1.179, 2.3.1.41). Catalysed by 3-oxoacyl-[acyl-carrier-protein] synthase I: BW247_02185, BW247_02225; 3-oxoacyl-[acyl-carrier-protein] synthase II: BW247_11580, BW247_13440.
Step 14: 3-Oxodecanoyl-[acp] <=> (3R)-3-Hydroxydecanoyl-[acyl-carrier protein]. (3R)-3-Hydroxydecanoyl-[acyl-carrier protein] + NADP+ <=> 3-Oxodecanoyl-[acp] + NADPH (R04534, EC 1.1.1.100). Catalysed by 3-oxoacyl-[acyl-carrier protein] reductase: BW247_02450, fabG.
Step 15: (3R)-3-Hydroxydecanoyl-[acyl-carrier protein] <=> trans-Dec-2-enoyl-[acp]. (3R)-3-Hydroxydecanoyl-[acyl-carrier protein] <=> trans-Dec-2-enoyl-[acp] + H2O (R04535, EC 4.2.1.59). Catalysed by 3-hydroxyacyl-[acyl-carrier protein] dehydratase / trans-2-decenoyl-[acyl-carrier protein] isomerase: BW247_11235; 3-hydroxyacyl-[acyl-carrier-protein] dehydratase: BW247_09100.
Step 16: trans-Dec-2-enoyl-[acp] <=> Decanoyl-[acp]. Decanoyl-[acp] + NAD+ <=> trans-Dec-2-enoyl-[acp] + NADH + H+ (R04961, EC 1.3.1.9). Catalysed by enoyl-[acyl-carrier protein] reductase / trans-2-enoyl-CoA reductase (NAD+): BW247_09025.
Step 17: Decanoyl-[acp] + Malonyl-[acyl-carrier protein] <=> 3-Oxododecanoyl-[acp]. Decanoyl-[acp] + Malonyl-[acyl-carrier protein] <=> 3-Oxododecanoyl-[acp] + CO2 + Acyl-carrier protein (R04963, EC 2.3.1.179, 2.3.1.41). Catalysed by 3-oxoacyl-[acyl-carrier-protein] synthase I: BW247_02185, BW247_02225; 3-oxoacyl-[acyl-carrier-protein] synthase II: BW247_11580, BW247_13440.
Step 18: 3-Oxododecanoyl-[acp] <=> (3R)-3-Hydroxydodecanoyl-[acyl-carrier protein]. (3R)-3-Hydroxydodecanoyl-[acyl-carrier protein] + NADP+ <=> 3-Oxododecanoyl-[acp] + NADPH + H+ (R04964, EC 1.1.1.100). Catalysed by 3-oxoacyl-[acyl-carrier protein] reductase: BW247_02450, fabG.
Step 19: (3R)-3-Hydroxydodecanoyl-[acyl-carrier protein] <=> trans-Dodec-2-enoyl-[acp]. (3R)-3-Hydroxydodecanoyl-[acyl-carrier protein] <=> trans-Dodec-2-enoyl-[acp] + H2O (R04965, EC 4.2.1.59). Catalysed by 3-hydroxyacyl-[acyl-carrier protein] dehydratase / trans-2-decenoyl-[acyl-carrier protein] isomerase: BW247_11235; 3-hydroxyacyl-[acyl-carrier-protein] dehydratase: BW247_09100.
Step 20: trans-Dodec-2-enoyl-[acp] <=> Dodecanoyl-[acyl-carrier protein]. Dodecanoyl-[acyl-carrier protein] + NAD+ <=> trans-Dodec-2-enoyl-[acp] + NADH + H+ (R04724, EC 1.3.1.9). Catalysed by enoyl-[acyl-carrier protein] reductase / trans-2-enoyl-CoA reductase (NAD+): BW247_09025.
Step 21: Dodecanoyl-[acyl-carrier protein] + Malonyl-[acyl-carrier protein] <=> 3-Oxotetradecanoyl-[acp]. Dodecanoyl-[acyl-carrier protein] + Malonyl-[acyl-carrier protein] <=> 3-Oxotetradecanoyl-[acp] + CO2 + Acyl-carrier protein (R04726, EC 2.3.1.179, 2.3.1.41). Catalysed by 3-oxoacyl-[acyl-carrier-protein] synthase I: BW247_02185, BW247_02225; 3-oxoacyl-[acyl-carrier-protein] synthase II: BW247_11580, BW247_13440.
Step 22: 3-Oxotetradecanoyl-[acp] <=> (3R)-3-Hydroxytetradecanoyl-[acyl-carrier protein]. (3R)-3-Hydroxytetradecanoyl-[acyl-carrier protein] + NADP+ <=> 3-Oxotetradecanoyl-[acp] + NADPH + H+ (R04566, EC 1.1.1.100). Catalysed by 3-oxoacyl-[acyl-carrier protein] reductase: BW247_02450, fabG.
Step 23: (3R)-3-Hydroxytetradecanoyl-[acyl-carrier protein] <=> trans-Tetradec-2-enoyl-[acp]. (3R)-3-Hydroxytetradecanoyl-[acyl-carrier protein] <=> trans-Tetradec-2-enoyl-[acp] + H2O (R04568, EC 4.2.1.59). Catalysed by 3-hydroxyacyl-[acyl-carrier protein] dehydratase / trans-2-decenoyl-[acyl-carrier protein] isomerase: BW247_11235; 3-hydroxyacyl-[acyl-carrier-protein] dehydratase: BW247_09100.
Step 24: trans-Tetradec-2-enoyl-[acp] <=> Tetradecanoyl-[acp]. Tetradecanoyl-[acp] + NAD+ <=> trans-Tetradec-2-enoyl-[acp] + NADH + H+ (R04966, EC 1.3.1.9). Catalysed by enoyl-[acyl-carrier protein] reductase / trans-2-enoyl-CoA reductase (NAD+): BW247_09025.
Step 25: Tetradecanoyl-[acp] + Malonyl-[acyl-carrier protein] <=> 3-Oxohexadecanoyl-[acp]. Tetradecanoyl-[acp] + Malonyl-[acyl-carrier protein] <=> 3-Oxohexadecanoyl-[acp] + CO2 + Acyl-carrier protein (R04968, EC 2.3.1.179, 2.3.1.41). Catalysed by 3-oxoacyl-[acyl-carrier-protein] synthase I: BW247_02185, BW247_02225; 3-oxoacyl-[acyl-carrier-protein] synthase II: BW247_11580, BW247_13440.
Step 26: 3-Oxohexadecanoyl-[acp] <=> (3R)-3-Hydroxypalmitoyl-[acyl-carrier protein]. (3R)-3-Hydroxypalmitoyl-[acyl-carrier protein] + NADP+ <=> 3-Oxohexadecanoyl-[acp] + NADPH + H+ (R04543, EC 1.1.1.100). Catalysed by 3-oxoacyl-[acyl-carrier protein] reductase: BW247_02450, fabG.
Step 27: (3R)-3-Hydroxypalmitoyl-[acyl-carrier protein] <=> trans-Hexadec-2-enoyl-[acp]. (3R)-3-Hydroxypalmitoyl-[acyl-carrier protein] <=> trans-Hexadec-2-enoyl-[acp] + H2O (R04544, EC 4.2.1.59). Catalysed by 3-hydroxyacyl-[acyl-carrier protein] dehydratase / trans-2-decenoyl-[acyl-carrier protein] isomerase: BW247_11235; 3-hydroxyacyl-[acyl-carrier-protein] dehydratase: BW247_09100.
Step 28: trans-Hexadec-2-enoyl-[acp] <=> Hexadecanoyl-[acp]. Hexadecanoyl-[acp] + NAD+ <=> trans-Hexadec-2-enoyl-[acp] + NADH + H+ (R04969, EC 1.3.1.9). Catalysed by enoyl-[acyl-carrier protein] reductase / trans-2-enoyl-CoA reductase (NAD+): BW247_09025.

## Reductive pentose phosphate cycle (Calvin cycle) (module M00165, complete in this genome)
Step 1: CO2 + D-Ribulose 1,5-bisphosphate <=> 3-Phospho-D-glycerate. D-Ribulose 1,5-bisphosphate + CO2 + H2O <=> 2 3-Phospho-D-glycerate (R00024, EC 4.1.1.39). Catalysed by ribulose-bisphosphate carboxylase large chain: BW247_03365, rbcL (BW247_10765); ribulose-bisphosphate carboxylase small chain: BW247_10760.
Step 2: 3-Phospho-D-glycerate <=> 3-Phospho-D-glyceroyl phosphate. ATP + 3-Phospho-D-glycerate <=> ADP + 3-Phospho-D-glyceroyl phosphate (R01512, EC 2.7.2.3). Catalysed by phosphoglycerate kinase: BW247_15200.
Step 3: 3-Phospho-D-glyceroyl phosphate <=> D-Glyceraldehyde 3-phosphate. D-Glyceraldehyde 3-phosphate + Orthophosphate + NAD+ <=> 3-Phospho-D-glyceroyl phosphate + NADH + H+ (R01061, EC 1.2.1.12). Catalysed by glyceraldehyde 3-phosphate dehydrogenase (phosphorylating): BW247_15205.
Step 4: D-Glyceraldehyde 3-phosphate <=> Glycerone phosphate (R01015, EC 5.3.1.1). Catalysed by triosephosphate isomerase (TIM): BW247_12855.
Step 5: D-Glyceraldehyde 3-phosphate + Glycerone phosphate <=> D-Fructose 1,6-bisphosphate. D-Fructose 1,6-bisphosphate <=> Glycerone phosphate + D-Glyceraldehyde 3-phosphate (R01068, EC 4.1.2.13). Catalysed by fructose-bisphosphate aldolase, class II: BW247_15190; fructose-bisphosphate aldolase / 6-deoxy-5-ketofructose 1-phosphate synthase: BW247_04500.
Step 6: D-Fructose 1,6-bisphosphate <=> D-Fructose 6-phosphate. D-Fructose 1,6-bisphosphate + H2O <=> D-Fructose 6-phosphate + Orthophosphate (R00762, EC 3.1.3.11). Catalysed by fructose-1,6-bisphosphatase I: BW247_03070.
Step 7: D-Fructose 6-phosphate + D-Glyceraldehyde 3-phosphate <=> D-Erythrose 4-phosphate + D-Xylulose 5-phosphate (R01067, EC 2.2.1.1). Catalysed by transketolase: BW247_15210.
Step 8: D-Erythrose 4-phosphate + Glycerone phosphate <=> Sedoheptulose 1,7-bisphosphate. Sedoheptulose 1,7-bisphosphate <=> Glycerone phosphate + D-Erythrose 4-phosphate (R01829, EC 4.1.2.13). Catalysed by fructose-bisphosphate aldolase, class II: BW247_15190.
Step 9: From the product of step 7: D-Erythrose 4-phosphate + D-Fructose 6-phosphate <=> Sedoheptulose 7-phosphate + D-Glyceraldehyde 3-phosphate. Sedoheptulose 7-phosphate + D-Glyceraldehyde 3-phosphate <=> D-Erythrose 4-phosphate + D-Fructose 6-phosphate (R08575, EC 2.2.1.2). Catalysed by transaldolase: BW247_14335.
Step 10: From the product of step 8: Sedoheptulose 1,7-bisphosphate <=> Sedoheptulose 7-phosphate. Reaction R01845. No gene is listed for this step.
Step 11: Sedoheptulose 7-phosphate + D-Glyceraldehyde 3-phosphate <=> D-Ribose 5-phosphate + D-Xylulose 5-phosphate (R01641, EC 2.2.1.1). Catalysed by transketolase: BW247_15210.
Step 12: D-Ribose 5-phosphate <=> D-Ribulose 5-phosphate (R01056, EC 5.3.1.6). Catalysed by ribose 5-phosphate isomerase A: BW247_11125.
Step 13: From the product of step 11: D-Xylulose 5-phosphate <=> D-Ribulose 5-phosphate. D-Ribulose 5-phosphate <=> D-Xylulose 5-phosphate (R01529, EC 5.1.3.1). Catalysed by ribulose-phosphate 3-epimerase: BW247_00930.
Step 14: D-Ribulose 5-phosphate <=> D-Ribulose 1,5-bisphosphate. ATP + D-Ribulose 5-phosphate <=> ADP + D-Ribulose 1,5-bisphosphate (R01523, EC 2.7.1.19). Catalysed by phosphoribulokinase: BW247_15110.

## Tetrahydrofolate biosynthesis, GTP => THF (module M00126, complete in this genome)
Step 1: GTP <=> Formamidopyrimidine nucleoside triphosphate. GTP + H2O <=> Formamidopyrimidine nucleoside triphosphate (R00428, EC 3.5.4.16). Catalysed by GTP cyclohydrolase IA: BW247_09410; GTP cyclohydrolase IB: BW247_13050.
Step 2: Formamidopyrimidine nucleoside triphosphate <=> 2,5-Diaminopyrimidine nucleoside triphosphate. Formamidopyrimidine nucleoside triphosphate + H2O <=> 2,5-Diaminopyrimidine nucleoside triphosphate + Formate (R05046, EC 3.5.4.16). Catalysed by GTP cyclohydrolase IA: BW247_09410; GTP cyclohydrolase IB: BW247_13050.
Step 3: 2,5-Diaminopyrimidine nucleoside triphosphate <=> 2,5-Diamino-6-(5'-triphosphoryl-3',4'-trihydroxy-2'-oxopentyl)-amino-4-oxopyrimidine (R05048, EC 3.5.4.16). Catalysed by GTP cyclohydrolase IA: BW247_09410; GTP cyclohydrolase IB: BW247_13050.
Step 4: 2,5-Diamino-6-(5'-triphosphoryl-3',4'-trihydroxy-2'-oxopentyl)-amino-4-oxopyrimidine <=> 7,8-Dihydroneopterin 3'-triphosphate. 7,8-Dihydroneopterin 3'-triphosphate + H2O <=> 2,5-Diamino-6-(5'-triphosphoryl-3',4'-trihydroxy-2'-oxopentyl)-amino-4-oxopyrimidine (R04639, EC 3.5.4.16). Catalysed by GTP cyclohydrolase IA: BW247_09410; GTP cyclohydrolase IB: BW247_13050.
Step 5: 7,8-Dihydroneopterin 3'-triphosphate <=> Dihydroneopterin phosphate. 7,8-Dihydroneopterin 3'-triphosphate + H2O <=> Dihydroneopterin phosphate + Diphosphate (R04638, EC 3.6.1.67). Catalysed by dihydroneopterin triphosphate diphosphatase: BW247_10050.
Step 6: Dihydroneopterin phosphate <=> 7,8-Dihydroneopterin. Reaction R04621. No gene is listed for this step.
Step 7: 7,8-Dihydroneopterin <=> 6-(Hydroxymethyl)-7,8-dihydropterin. 7,8-Dihydroneopterin <=> Glycolaldehyde + 6-(Hydroxymethyl)-7,8-dihydropterin (R03504, EC 4.1.2.25). Catalysed by 7,8-dihydroneopterin aldolase/epimerase/oxygenase: BW247_02300.
Step 8: 6-(Hydroxymethyl)-7,8-dihydropterin <=> 6-Hydroxymethyl-7,8-dihydropterin diphosphate. ATP + 6-(Hydroxymethyl)-7,8-dihydropterin <=> AMP + 6-Hydroxymethyl-7,8-dihydropterin diphosphate (R03503, EC 2.7.6.3). Catalysed by 2-amino-4-hydroxy-6-hydroxymethyldihydropteridine diphosphokinase: BW247_02310, BW247_02860.
Step 9: From the product of step 7: 6-(Hydroxymethyl)-7,8-dihydropterin <=> Dihydropteroate. 6-(Hydroxymethyl)-7,8-dihydropterin + 4-Aminobenzoate <=> Dihydropteroate + H2O (R03066, EC 2.5.1.15). Catalysed by dihydropteroate synthase: BW247_12865.
Step 10: From the product of step 8: 6-Hydroxymethyl-7,8-dihydropterin diphosphate <=> Dihydropteroate. 6-Hydroxymethyl-7,8-dihydropterin diphosphate + 4-Aminobenzoate <=> Diphosphate + Dihydropteroate (R03067, EC 2.5.1.15). Catalysed by dihydropteroate synthase: BW247_12865.
Step 11: Dihydropteroate <=> Dihydrofolate. ATP + Dihydropteroate + L-Glutamate <=> ADP + Orthophosphate + Dihydrofolate (R02237, EC 6.3.2.12, 6.3.2.17). Catalysed by dihydrofolate synthase / folylpolyglutamate synthase: BW247_07465.
Step 12: Dihydrofolate <=> Tetrahydrofolate. Tetrahydrofolate + NAD+ <=> Dihydrofolate + NADH + H+ (R00936, EC 1.5.1.3). Catalysed by dihydrofolate reductase: BW247_11835; dihydromonapterin reductase / dihydrofolate reductase: BW247_02315. Alternatively: Tetrahydrofolate + NADP+ <=> Dihydrofolate + NADPH + H+ (R00939, EC 1.5.1.3). Catalysed by dihydrofolate reductase: BW247_11835; dihydromonapterin reductase / dihydrofolate reductase: BW247_02315.

## De novo purine biosynthesis, PRPP + glutamine => IMP (module M00048, complete in this genome)
Step 1: 5-Phospho-alpha-D-ribose 1-diphosphate + L-Glutamine <=> 5-Phosphoribosylamine. 5-Phosphoribosylamine + Diphosphate + L-Glutamate <=> L-Glutamine + 5-Phospho-alpha-D-ribose 1-diphosphate + H2O (R01072, EC 2.4.2.14). Catalysed by amidophosphoribosyltransferase: BW247_07480.
Step 2: 5-Phosphoribosylamine <=> 5'-Phosphoribosylglycinamide. ATP + 5-Phosphoribosylamine + Glycine <=> ADP + Orthophosphate + 5'-Phosphoribosylglycinamide (R04144, EC 6.3.4.13). Catalysed by phosphoribosylamine---glycine ligase: BW247_14730.
Step 3: 5'-Phosphoribosylglycinamide <=> 5'-Phosphoribosyl-N-formylglycinamide. 10-Formyltetrahydrofolate + 5'-Phosphoribosylglycinamide <=> Tetrahydrofolate + 5'-Phosphoribosyl-N-formylglycinamide (R04325, EC 2.1.2.2). Catalysed by phosphoribosylglycinamide formyltransferase 1: BW247_13190. Alternatively: Formate + ATP + 5'-Phosphoribosylglycinamide <=> ADP + Orthophosphate + 5'-Phosphoribosyl-N-formylglycinamide (R06974, EC 6.3.1.21). Catalysed by phosphoribosylglycinamide formyltransferase 2: BW247_13290.
Step 4: 5'-Phosphoribosyl-N-formylglycinamide <=> 2-(Formamido)-N1-(5'-phosphoribosyl)acetamidine. ATP + 5'-Phosphoribosyl-N-formylglycinamide + L-Glutamine + H2O <=> ADP + Orthophosphate + 2-(Formamido)-N1-(5'-phosphoribosyl)acetamidine + L-Glutamate (R04463, EC 6.3.5.3). Catalysed by phosphoribosylformylglycinamidine synthase: BW247_08775.
Step 5: 2-(Formamido)-N1-(5'-phosphoribosyl)acetamidine <=> Aminoimidazole ribotide. ATP + 2-(Formamido)-N1-(5'-phosphoribosyl)acetamidine <=> ADP + Orthophosphate + Aminoimidazole ribotide (R04208, EC 6.3.3.1). Catalysed by phosphoribosylformylglycinamidine cyclo-ligase: BW247_13185.
Step 6: Aminoimidazole ribotide <=> 5-Carboxyamino-1-(5-phospho-D-ribosyl)imidazole. ATP + Aminoimidazole ribotide + HCO3- <=> ADP + Orthophosphate + 5-Carboxyamino-1-(5-phospho-D-ribosyl)imidazole (R07404, EC 6.3.4.18). Catalysed by 5-(carboxyamino)imidazole ribonucleotide synthase: BW247_15165.
Step 7: 5-Carboxyamino-1-(5-phospho-D-ribosyl)imidazole <=> 1-(5-Phospho-D-ribosyl)-5-amino-4-imidazolecarboxylate (R07405, EC 5.4.99.18). Catalysed by 5-(carboxyamino)imidazole ribonucleotide mutase: BW247_15170.
Step 8: 1-(5-Phospho-D-ribosyl)-5-amino-4-imidazolecarboxylate <=> 1-(5'-Phosphoribosyl)-5-amino-4-(N-succinocarboxamide)-imidazole. ATP + 1-(5-Phospho-D-ribosyl)-5-amino-4-imidazolecarboxylate + L-Aspartate <=> ADP + Orthophosphate + 1-(5'-Phosphoribosyl)-5-amino-4-(N-succinocarboxamide)-imidazole (R04591, EC 6.3.2.6). Catalysed by phosphoribosylaminoimidazole-succinocarboxamide synthase: BW247_15180.
Step 9: 1-(5'-Phosphoribosyl)-5-amino-4-(N-succinocarboxamide)-imidazole <=> 1-(5'-Phosphoribosyl)-5-amino-4-imidazolecarboxamide. 1-(5'-Phosphoribosyl)-5-amino-4-(N-succinocarboxamide)-imidazole <=> Fumarate + 1-(5'-Phosphoribosyl)-5-amino-4-imidazolecarboxamide (R04559, EC 4.3.2.2). Catalysed by adenylosuccinate lyase: BW247_04240.
Step 10: 1-(5'-Phosphoribosyl)-5-amino-4-imidazolecarboxamide <=> 1-(5'-Phosphoribosyl)-5-formamido-4-imidazolecarboxamide. 10-Formyltetrahydrofolate + 1-(5'-Phosphoribosyl)-5-amino-4-imidazolecarboxamide <=> Tetrahydrofolate + 1-(5'-Phosphoribosyl)-5-formamido-4-imidazolecarboxamide (R04560, EC 2.1.2.3). Catalysed by phosphoribosylaminoimidazolecarboxamide formyltransferase / IMP cyclohydrolase: BW247_14710.
Step 11: 1-(5'-Phosphoribosyl)-5-formamido-4-imidazolecarboxamide <=> IMP. IMP + H2O <=> 1-(5'-Phosphoribosyl)-5-formamido-4-imidazolecarboxamide (R01127, EC 3.5.4.10). Catalysed by phosphoribosylaminoimidazolecarboxamide formyltransferase / IMP cyclohydrolase: BW247_14710.

## Pentose phosphate pathway (Pentose phosphate cycle) (module M00004, complete in this genome)
Step 1: beta-D-Glucose 6-phosphate <=> D-Glucono-1,5-lactone 6-phosphate. beta-D-Glucose 6-phosphate + NADP+ <=> D-Glucono-1,5-lactone 6-phosphate + NADPH + H+ (R02736, EC 1.1.1.363, 1.1.1.49). Catalysed by glucose-6-phosphate 1-dehydrogenase: BW247_02435, BW247_09635. Alternatively: beta-D-Glucose 6-phosphate + NAD+ <=> D-Glucono-1,5-lactone 6-phosphate + NADH + H+ (R10907, EC 1.1.1.363). Catalysed by glucose-6-phosphate 1-dehydrogenase: BW247_02435, BW247_09635.
Step 2: D-Glucono-1,5-lactone 6-phosphate <=> 6-Phospho-D-gluconate. D-Glucono-1,5-lactone 6-phosphate + H2O <=> 6-Phospho-D-gluconate (R02035, EC 3.1.1.31). Catalysed by 6-phosphogluconolactonase: BW247_14340.
Step 3: 6-Phospho-D-gluconate <=> D-Ribulose 5-phosphate. 6-Phospho-D-gluconate + NADP+ <=> D-Ribulose 5-phosphate + CO2 + NADPH + H+ (R01528, EC 1.1.1.44). Catalysed by 6-phosphogluconate dehydrogenase: BW247_09630. Alternatively: 6-Phospho-D-gluconate + NAD+ <=> D-Ribulose 5-phosphate + CO2 + NADH + H+ (R10221, EC 1.1.1.343). Catalysed by 6-phosphogluconate dehydrogenase: BW247_09630.
Step 4: D-Ribulose 5-phosphate <=> D-Xylulose 5-phosphate. Reaction R01529 (BW247_00930), as in step 13 of module M00165.
Step 5: From the product of step 3: D-Ribulose 5-phosphate <=> D-Ribose 5-phosphate. Reaction R01056 (BW247_11125), as in step 12 of module M00165.
Step 6: D-Ribose 5-phosphate + D-Xylulose 5-phosphate <=> Sedoheptulose 7-phosphate + D-Glyceraldehyde 3-phosphate. Reaction R01641 (BW247_15210), as in step 11 of module M00165.
Step 7: Sedoheptulose 7-phosphate + D-Glyceraldehyde 3-phosphate <=> D-Erythrose 4-phosphate + D-Fructose 6-phosphate. Reaction R08575 (BW247_14335), as in step 9 of module M00165.
Step 8: D-Erythrose 4-phosphate + D-Xylulose 5-phosphate <=> D-Fructose 6-phosphate + D-Glyceraldehyde 3-phosphate. Reaction R01067 (BW247_15210), as in step 7 of module M00165.
Step 9: D-Fructose 6-phosphate <=> alpha-D-Glucose 6-phosphate. alpha-D-Glucose 6-phosphate <=> D-Fructose 6-phosphate (R13199, EC 5.3.1.9). Catalysed by glucose-6-phosphate isomerase: BW247_02440.
Step 10: alpha-D-Glucose 6-phosphate <=> beta-D-Glucose 6-phosphate (R02739, EC 5.3.1.9). Catalysed by glucose-6-phosphate isomerase: BW247_02440.

## Citrate cycle (TCA cycle, Krebs cycle) (module M00009, complete in this genome)
Step 1: Acetyl-CoA + Oxaloacetate <=> Citrate. Citrate + CoA <=> Acetyl-CoA + H2O + Oxaloacetate (R00351, EC 2.3.3.1, 2.3.3.5). Catalysed by citrate synthase: BW247_11295; 2-methylcitrate synthase: BW247_11535.
Step 2: Citrate <=> Isocitrate. Citrate <=> cis-Aconitate + H2O (R01325, EC 4.2.1.3). Catalysed by aconitate hydratase: BW247_11635. Then: Isocitrate <=> cis-Aconitate + H2O (R01900, EC 4.2.1.3). Catalysed by aconitate hydratase: BW247_11635. Alternatively: Citrate <=> Isocitrate (R01324, EC 4.2.1.3). Catalysed by aconitate hydratase: BW247_11635.
Step 3: Isocitrate <=> 2-Oxoglutarate. Isocitrate + NADP+ <=> Oxalosuccinate + NADPH + H+ (R01899, EC 1.1.1.42). Catalysed by isocitrate dehydrogenase: BW247_11615. Then: Oxalosuccinate <=> 2-Oxoglutarate + CO2 (R00268, EC 1.1.1.42). Catalysed by isocitrate dehydrogenase: BW247_11615. Alternatively: Isocitrate + NADP+ <=> 2-Oxoglutarate + CO2 + NADPH + H+ (R00267, EC 1.1.1.42). Catalysed by isocitrate dehydrogenase: BW247_11615.
Step 4: 2-Oxoglutarate + Enzyme N6-(lipoyl)lysine => [Dihydrolipoyllysine-residue succinyltransferase] S-succinyldihydrolipoyllysine. 2-Oxoglutarate + Thiamin diphosphate <=> 3-Carboxy-1-hydroxypropyl-ThPP + CO2 (R00621, EC 1.2.4.2). Catalysed by 2-oxoglutarate dehydrogenase E1 component: BW247_15630. Then: 3-Carboxy-1-hydroxypropyl-ThPP + Enzyme N6-(lipoyl)lysine <=> [Dihydrolipoyllysine-residue succinyltransferase] S-succinyldihydrolipoyllysine + Thiamin diphosphate (R03316, EC 1.2.4.2). Catalysed by 2-oxoglutarate dehydrogenase E1 component: BW247_15630. Alternatively: 2-Oxoglutarate + Enzyme N6-(lipoyl)lysine <=> [Dihydrolipoyllysine-residue succinyltransferase] S-succinyldihydrolipoyllysine + CO2 (R01700, EC 1.2.4.2). Catalysed by 2-oxoglutarate dehydrogenase E1 component: BW247_15630.
Step 5: [Dihydrolipoyllysine-residue succinyltransferase] S-succinyldihydrolipoyllysine => Succinyl-CoA + Enzyme N6-(dihydrolipoyl)lysine. Succinyl-CoA + Enzyme N6-(dihydrolipoyl)lysine <=> CoA + [Dihydrolipoyllysine-residue succinyltransferase] S-succinyldihydrolipoyllysine (R02570, EC 2.3.1.61). Catalysed by 2-oxoglutarate dehydrogenase E2 component (dihydrolipoamide succinyltransferase): BW247_15635.
Step 6: Enzyme N6-(dihydrolipoyl)lysine <=> Enzyme N6-(lipoyl)lysine. Enzyme N6-(dihydrolipoyl)lysine + NAD+ <=> Enzyme N6-(lipoyl)lysine + NADH + H+ (R07618, EC 1.8.1.4). Catalysed by dihydrolipoyl dehydrogenase: BW247_04555, BW247_12480, BW247_13200, BW247_14855, BW247_15640.
Step 7: Succinyl-CoA <=> Succinate. ATP + Succinate + CoA <=> ADP + Orthophosphate + Succinyl-CoA (R00405, EC 6.2.1.5). Catalysed by succinyl-CoA synthetase alpha subunit: BW247_13335; succinyl-CoA synthetase beta subunit: BW247_13340.
Step 8: Succinate <=> Fumarate. Quinone + Succinate <=> Hydroquinone + Fumarate (R02164, EC 1.3.5.1). Catalysed by succinate dehydrogenase flavoprotein subunit: BW247_05835; succinate dehydrogenase iron-sulfur subunit: sdhB (BW247_05840); succinate dehydrogenase cytochrome b subunit: BW247_05825; succinate dehydrogenase membrane anchor subunit: BW247_05830.
Step 9: Fumarate <=> (S)-Malate. (S)-Malate <=> Fumarate + H2O (R01082, EC 4.2.1.2). Catalysed by fumarate hydratase, class II: aspA (BW247_03910).
Step 10: (S)-Malate <=> Oxaloacetate. (S)-Malate + NAD+ <=> Oxaloacetate + NADH + H+ (R00342, EC 1.1.1.37). Catalysed by malate dehydrogenase: BW247_11745, BW247_14840.

## Valine/isoleucine biosynthesis, pyruvate => valine / 2-oxobutanoate => isoleucine (module M00019, complete in this genome)
Step 1: Pyruvate <=> (S)-2-Acetolactate. (S)-2-Acetolactate + CO2 <=> 2 Pyruvate (R00226, EC 2.2.1.6). Catalysed by acetolactate synthase I/II/III large subunit: BW247_01830, BW247_02325; acetolactate synthase I/III small subunit: BW247_02330; acetolactate synthase II small subunit: BW247_01835.
Step 2: (S)-2-Acetolactate <=> 3-Hydroxy-3-methyl-2-oxobutanoic acid (R05071, EC 1.1.1.86). Catalysed by ketol-acid reductoisomerase: BW247_02335.
Step 3: 3-Hydroxy-3-methyl-2-oxobutanoic acid => (R)-2,3-Dihydroxy-3-methylbutanoate. (R)-2,3-Dihydroxy-3-methylbutanoate + NADP+ <=> 3-Hydroxy-3-methyl-2-oxobutanoic acid + NADPH + H+ (R04440, EC 1.1.1.86). Catalysed by ketol-acid reductoisomerase: BW247_02335.
Alternative to steps 2-3: (S)-2-Acetolactate => (R)-2,3-Dihydroxy-3-methylbutanoate. (R)-2,3-Dihydroxy-3-methylbutanoate + NADP+ <=> (S)-2-Acetolactate + NADPH + H+ (R04439, EC 1.1.1.86). Catalysed by ketol-acid reductoisomerase: BW247_02335.
Step 4: (R)-2,3-Dihydroxy-3-methylbutanoate <=> 3-Methyl-2-oxobutanoic acid. (R)-2,3-Dihydroxy-3-methylbutanoate <=> 3-Methyl-2-oxobutanoic acid + H2O (R04441, EC 4.2.1.9). Catalysed by dihydroxy-acid dehydratase: BW247_14550.
Step 5: 3-Methyl-2-oxobutanoic acid <=> L-Valine. L-Valine + 2-Oxoglutarate <=> 3-Methyl-2-oxobutanoic acid + L-Glutamate (R01214, EC 2.6.1.42). Catalysed by branched-chain amino acid aminotransferase: BW247_02570, BW247_09010, BW247_10470.
Step 6: New starting compound: 2-Oxobutanoate <=> (S)-2-Aceto-2-hydroxybutanoate. Pyruvate + 2-Oxobutanoate <=> (S)-2-Aceto-2-hydroxybutanoate + CO2 (R08648, EC 2.2.1.6). Catalysed by acetolactate synthase I/II/III large subunit: BW247_01830, BW247_02325; acetolactate synthase I/III small subunit: BW247_02330; acetolactate synthase II small subunit: BW247_01835.
Step 7: (S)-2-Aceto-2-hydroxybutanoate <=> (R)-3-Hydroxy-3-methyl-2-oxopentanoate (R05069, EC 1.1.1.86). Catalysed by ketol-acid reductoisomerase: BW247_02335.
Step 8: (R)-3-Hydroxy-3-methyl-2-oxopentanoate => (R)-2,3-Dihydroxy-3-methylpentanoate. (R)-2,3-Dihydroxy-3-methylpentanoate + NADP+ <=> (R)-3-Hydroxy-3-methyl-2-oxopentanoate + NADPH + H+ (R05068, EC 1.1.1.86). Catalysed by ketol-acid reductoisomerase: BW247_02335.
Step 9: (R)-2,3-Dihydroxy-3-methylpentanoate <=> (S)-3-Methyl-2-oxopentanoic acid. (R)-2,3-Dihydroxy-3-methylpentanoate <=> (S)-3-Methyl-2-oxopentanoic acid + H2O (R05070, EC 4.2.1.9). Catalysed by dihydroxy-acid dehydratase: BW247_14550.
Step 10: (S)-3-Methyl-2-oxopentanoic acid <=> L-Isoleucine. L-Isoleucine + 2-Oxoglutarate <=> (S)-3-Methyl-2-oxopentanoic acid + L-Glutamate (R02199, EC 2.6.1.42). Catalysed by branched-chain amino acid aminotransferase: BW247_02570, BW247_09010, BW247_10470.

## Heme biosynthesis, plants and bacteria, glutamate => heme (module M00121, complete in this genome)
Step 1: L-Glutamate <=> L-Glutamyl-tRNA(Glu). tRNA(Glu) + L-Glutamate + ATP <=> L-Glutamyl-tRNA(Glu) + Diphosphate + AMP (R05578, EC 6.1.1.17, 6.1.1.24). Catalysed by glutamyl-tRNA synthetase: BW247_14745; nondiscriminating glutamyl-tRNA synthetase: BW247_03900.
Step 2: L-Glutamyl-tRNA(Glu) <=> (S)-4-Amino-5-oxopentanoate. L-Glutamyl-tRNA(Glu) + NADPH + H+ <=> (S)-4-Amino-5-oxopentanoate + tRNA(Glu) + NADP+ (R04109, EC 1.2.1.70). Catalysed by glutamyl-tRNA reductase: BW247_07260.
Step 3: (S)-4-Amino-5-oxopentanoate <=> 5-Aminolevulinate. 5-Aminolevulinate <=> (S)-4-Amino-5-oxopentanoate (R02272, EC 5.4.3.8). Catalysed by glutamate-1-semialdehyde 2,1-aminomutase: BW247_01310.
